One subsystem of AGORA2 Staphylococcus aureus subsp aureus 112808A, a genome-scale metabolic model of Staphylococcus aureus subsp aureus 112808A, version 2.01: 161 reactions and 23 genes (part 2 of 2).

- Glycerol 3-phosphate + proton + fa3coa,Iso-C15:0 CoA Isopentadecanoyl-CoA => 1-isopentadecanoyl-sn-glycerol 3-phosphate (13-methyl-tetradecanoyl, iso-C15) + Coenzyme A in the cytosol. isopentadecanoyl-glycerol-3-phosphate O-acyltransferase (EC 2.3.1.15), encoded by M140OLGA_RS04755 and M140OLGA_RS13130.
- 1-isopentadecanoyl-sn-glycerol 3-phosphate (13-methyl-tetradecanoyl, iso-C15) + fa3coa,Iso-C15:0 CoA Isopentadecanoyl-CoA => Coenzyme A + proton + 1,2-diisopentadecanoyl-sn-glycerol 3-phosphate (13-methyl-tetradecanoyl, iso-C15) in the cytosol. isopentadecanoyl-1-acylglycerol-3-phosphate O-acyltransferase (EC 2.3.1.51), encoded by M140OLGA_RS09185.
- CTP + proton + 1,2-diisopentadecanoyl-sn-glycerol 3-phosphate (13-methyl-tetradecanoyl, iso-C15) => CDP-1,2-diisopentadecanoylglycerol (13-methyl-tetradecanoyl, iso-C15) + Diphosphate in the cytosol. isopentadecanoyl-phosphatidate cytidylyltransferase (EC 2.7.7.41), encoded by M140OLGA_RS04600.
- CDP-1,2-diisopentadecanoylglycerol (13-methyl-tetradecanoyl, iso-C15) + Glycerol 3-phosphate => CMP + proton + Phosphatidylglycerophosphate (13-methyltetradecanoyl, iso-C15) in the cytosol. isopentadecanoyl-CDPdiacylglycerolsn-glycerol-3-phosphate 3-phosphatidyltransferase (EC 2.7.8.5), encoded by M140OLGA_RS04490.
- Glycerol 3-phosphate + proton + fa6coa,Iso-C16:0 CoA Isohexadecanoyl-CoA => 1-isohexadecanoyl-sn-glycerol 3-phosphate (14-methyl-pentadecanoyl, iso-C16) + Coenzyme A in the cytosol. isohexadecanoyl-glycerol-3-phosphate O-acyltransferase (EC 2.3.1.15), encoded by M140OLGA_RS13130 and M140OLGA_RS04755.
- 1-isohexadecanoyl-sn-glycerol 3-phosphate (14-methyl-pentadecanoyl, iso-C16) + fa6coa,Iso-C16:0 CoA Isohexadecanoyl-CoA => Coenzyme A + proton + 1,2-diisohexadecanoyl-sn-glycerol 3-phosphate (14-methyl-pentadecanoyl, iso-C16) in the cytosol. isohexadecanoyl-1-acylglycerol-3-phosphate O-acyltransferase (EC 2.3.1.51), encoded by M140OLGA_RS09185.
- CTP + proton + 1,2-diisohexadecanoyl-sn-glycerol 3-phosphate (14-methyl-pentadecanoyl, iso-C16) => CDP-1,2-diisohexadecanoylglycerol (14-methyl-pentadecanoyl, iso-C16) + Diphosphate in the cytosol. isohexadecanoyl-phosphatidate cytidylyltransferase (EC 2.7.7.41), encoded by M140OLGA_RS04600.
- CDP-1,2-diisohexadecanoylglycerol (14-methyl-pentadecanoyl, iso-C16) + Glycerol 3-phosphate => CMP + proton + Phosphatidylglycerophosphate (14-methylpentadecanoyl, iso-C16) in the cytosol. isohexadecanoyl-CDPdiacylglycerolsn-glycerol-3-phosphate 3-phosphatidyltransferase (EC 2.7.8.5), encoded by M140OLGA_RS04490.
- Glycerol 3-phosphate + fa11coa, Iso-C17:0 CoA Isoheptadecanoyl-CoA => 1-isoheptadecanoyl-sn-glycerol 3-phosphate (15-methyl-hexadecanoyl, iso-C17) + Coenzyme A in the cytosol. isoheptadecanoyl-glycerol-3-phosphate O-acyltransferase (EC 2.3.1.15), encoded by M140OLGA_RS04755 and M140OLGA_RS13130.
- 1-isoheptadecanoyl-sn-glycerol 3-phosphate (15-methyl-hexadecanoyl, iso-C17) + fa11coa, Iso-C17:0 CoA Isoheptadecanoyl-CoA => Coenzyme A + 1,2-diisoheptadecanoyl-sn-glycerol 3-phosphate (15-methyl-hexadecanoyl, iso-C17) in the cytosol. isoheptadecanoyl-1-acylglycerol-3-phosphate O-acyltransferase (EC 2.3.1.51), encoded by M140OLGA_RS09185.
- CTP + proton + 1,2-diisoheptadecanoyl-sn-glycerol 3-phosphate (15-methyl-hexadecanoyl, iso-C17) => CDP-1,2-diisoheptadecanoylglycerol (15-methyl-hexadecanoyl, iso-C17) + Diphosphate in the cytosol. isoheptadecanoyl-phosphatidate cytidylyltransferase (EC 2.7.7.41), encoded by M140OLGA_RS04600.
- CDP-1,2-diisoheptadecanoylglycerol (15-methyl-hexadecanoyl, iso-C17) + Glycerol 3-phosphate => CMP + proton + Phosphatidylglycerophosphate (15-methyl-hexadecanoyl, iso-C17) in the cytosol. isoheptadecanoyl-CDPdiacylglycerolsn-glycerol-3-phosphate 3-phosphatidyltransferase (EC 2.7.8.5), encoded by M140OLGA_RS04490.
- Water + Phosphatidylglycerophosphate (15-methyl-hexadecanoyl, iso-C17) => Phosphatidylglycerol (15-methyl-hexadecanoyl, iso-C17) + hydrogenphosphate in the cytosol. isoheptadecanoyl-Phosphatidylglycerophosphate phosphohydrolase (EC 3.1.3.27), no gene assigned.
- CDP-1,2-diisoheptadecanoylglycerol (15-methyl-hexadecanoyl, iso-C17) + L-serine => CMP + proton + Phosphatidylserine (15-methyl-hexadecanoyl, iso-C17) in the cytosol. isoheptadecanoyl-CDPdiacylglycerol-serine O-phosphatidyltransferase (EC 2.7.8.8), no gene assigned.
- proton + Phosphatidylserine (15-methyl-hexadecanoyl, iso-C17) => Carbon dioxide + Phosphatidylethanolamine (15-methyl-hexadecanoyl, iso-C17) in the cytosol. isoheptadecanoyl-phosphatidylserine decarboxylase (EC 4.1.1.65), no gene assigned.
- Water + 1,2-diisoheptadecanoyl-sn-glycerol 3-phosphate (15-methyl-hexadecanoyl, iso-C17) => 1,2-Diisoheptadecanoyl-sn-glycerol + hydrogenphosphate in the cytosol. isoheptadecanoyl-phosphatidic acid phosphatase (EC 3.1.3.4), no gene assigned.
- 1,2-Diisoheptadecanoyl-sn-glycerol + ATP => ADP + proton + 1,2-diisoheptadecanoyl-sn-glycerol 3-phosphate (15-methyl-hexadecanoyl, iso-C17) in the cytosol. isoheptadecanoyl-Diacylglycerol kinase (EC 2.7.1.107), encoded by M140OLGA_RS10295.
- CTP + Glycerol 3-phosphate + proton => CDPglycerol + Diphosphate in the cytosol. glycerol-3-phosphate cytidylyltransferase (EC 2.7.7.39), encoded by M140OLGA_RS05730.
- Glycerol 3-phosphate + Nicotinamide adenine dinucleotide <=> Dihydroxyacetone phosphate + proton + Nicotinamide adenine dinucleotide - reduced in the cytosol. Glycerol-3-Phosphate Dehydrogenase (NAD) (EC 1.1.1.94), encoded by M140OLGA_RS13510.
- Dihydroxyacetone phosphate + Water => glycerone + hydrogenphosphate in the cytosol. Alkaline Phosphatase (EC 3.1.3.1), encoded by M140OLGA_RS08130.
- Glycerol 3-phosphate + Nicotinamide adenine dinucleotide phosphate => Dihydroxyacetone phosphate + proton + Nicotinamide adenine dinucleotide phosphate - reduced in the cytosol. glycerol-3-phosphate dehydrogenase (NADP) (EC 1.1.1.94), encoded by M140OLGA_RS13510.
- Glycerol 3-phosphate + Ubiquinone-8 => Dihydroxyacetone phosphate + Ubiquinol-8 in the cytosol. glycerol-3-phosphate dehydrogenase (ubiquinone-8) (EC 1.1.99.5), encoded by M140OLGA_RS11555.
- Glycerol 3-phosphate + Menaquinone 8 => Dihydroxyacetone phosphate + Menaquinol 8 in the cytosol. glycerol-3-phosphate dehydrogenase (menaquinone-8) (EC 1.1.99.5), encoded by M140OLGA_RS11555.
- 2-Demethylmenaquinone 8 + Glycerol 3-phosphate => 2-Demethylmenaquinol 8 + Dihydroxyacetone phosphate in the cytosol. glycerol-3-phosphate dehydrogenase (demethylmenaquinone-8) (EC 1.1.99.5), encoded by M140OLGA_RS11555.
- Flavin adenine dinucleotide oxidized + Glycerol 3-phosphate => Dihydroxyacetone phosphate + Flavin adenine dinucleotide reduced in the cytosol. glycerol 3 phosphate dehydrogenase FAD irreversible, encoded by M140OLGA_RS11555.
- CDP-1,2-dioctadecanoylglycerol + L-serine => CMP + proton + phosphatidylserine (dioctadecanoyl, n-C18:0) in the cytosol. Phosphatidylserine syntase (n-C18:0) (EC 2.7.8.8), no gene assigned.
- proton + phosphatidylserine (dioctadecanoyl, n-C18:0) => Carbon dioxide + phosphatidylethanolamine (dioctadecanoyl, n-C18:0) in the cytosol. Phosphatidylserine decarboxylase (n-C18:0) (EC 4.1.1.65), no gene assigned.
- 1,2-Dianteisopentadecanoyl-sn-glycerol + UDPglucose <=> proton + Monoglucosyl-1,2 dianteisopentadecanoylglycerol + UDP in the cytosol. anteisopentadecanoyl-UDP-glucosyltransferase (monoglucosyl), encoded by M140OLGA_RS16575.
- Monoglucosyl-1,2 dianteisopentadecanoylglycerol + UDPglucose <=> Diglucosyl-1,2 dianteisopentadecanoylglycerol + proton + UDP in the cytosol. anteisopentadecanoyl-UDP-glucosyltransferase (diglucosyl), encoded by M140OLGA_RS16575.
- Acetyl-CoA + Water + 2,3,4,5-Tetrahydrodipicolinate <=> N Acetyl L 2 amino 6 oxopimelate + Coenzyme A in the cytosol. apolipoprotein N acyl transferase (EC 2.3.1.-), encoded by 1137132.3.1632.peg.
- ATP + Coenzyme A + Pimelate => AMP + Pimeloyl-CoA + Diphosphate in the cytosol. 6-carboxyhexanoate-CoA ligase (EC 6.2.1.14), no gene assigned.
- 1,2-Diacyl-sn-glycerol (didodecanoyl, n-C12:0) + ATP => ADP + proton + 1,2-didodecanoyl-sn-glycerol 3-phosphate in the cytosol. diacylglycerol kinase (n-C12:0) (EC 2.7.1.107), encoded by M140OLGA_RS10295.
- 1,2-Diacyl-sn-glycerol (ditetradecanoyl, n-C14:0) + ATP => ADP + proton + 1,2-ditetradecanoyl-sn-glycerol 3-phosphate in the cytosol. diacylglycerol kinase (n-C14:0) (EC 2.7.1.107), encoded by M140OLGA_RS10295.
- 1,2-Diacyl-sn-glycerol (ditetradec-7-enoyl, n-C14:1) + ATP => ADP + proton + 1,2-ditetradec-7-enoyl-sn-glycerol 3-phosphate in the cytosol. diacylglycerol kinase (n-C14:1) (EC 2.7.1.107), encoded by M140OLGA_RS10295.
- 1,2-Diacyl-sn-glycerol (dihexadecanoyl, n-C16:0) + ATP => ADP + proton + 1,2-dihexadecanoyl-sn-glycerol 3-phosphate in the cytosol. diacylglycerol kinase (n-C16:0) (EC 2.7.1.107), encoded by M140OLGA_RS10295.
- 1,2-Diacyl-sn-glycerol (dihexadec-9-enoyl, n-C16:1) + ATP => ADP + proton + 1,2-dihexadec-9-enoyl-sn-glycerol 3-phosphate in the cytosol. diacylglycerol kinase (n-C16:1) (EC 2.7.1.107), encoded by M140OLGA_RS10295.
- 1,2-Diacyl-sn-glycerol (dioctadec-11-enoyl, n-C18:1) + ATP => ADP + proton + 1,2-dioctadec-11-enoyl-sn-glycerol 3-phosphate in the cytosol. diacylglycerol kinase (n-C18:1) (EC 2.7.1.107), encoded by M140OLGA_RS10295.
- sn-Glycero-3-phosphocholine + Water => Choline + Glycerol 3-phosphate + proton in the cytosol. Glycerophosphodiester Phosphodiesterase (Glycerophosphocholine) (EC 3.1.4.2, 3.1.4.46), encoded by (M140OLGA_RS09155 or M140OLGA_RS10670 or M140OLGA_RS12045) or (M140OLGA_RS14635 or M140OLGA_RS08300).
- 1,2-Dianteisopentadecanoyl-sn-glycerol + ATP => ADP + proton + 1,2-dianteisopentadecanoyl-sn-glycerol 3-phosphate (12-methyl-tetradecanoyl, anteiso-C15) in the cytosol. anteisopentadecanoyl-Diacylglycerol kinase (EC 2.7.1.107), encoded by M140OLGA_RS10295.
- 1,2-Diisohexadecanoyl-sn-glycerol + ATP => ADP + proton + 1,2-diisohexadecanoyl-sn-glycerol 3-phosphate (14-methyl-pentadecanoyl, iso-C16) in the cytosol. isohexadecanoyl-Diacylglycerol kinase (EC 2.7.1.107), encoded by M140OLGA_RS10295.
- 1,2-Diisopentadecanoyl-sn-glycerol + ATP => ADP + proton + 1,2-diisopentadecanoyl-sn-glycerol 3-phosphate (13-methyl-tetradecanoyl, iso-C15) in the cytosol. isopentadecanoyl-Diacylglycerol kinase (EC 2.7.1.107), encoded by M140OLGA_RS10295.
- 1,2-Diisotetradecanoyl-sn-glycerol + ATP => ADP + proton + 1,2-diisotetradecanoyl-sn-glycerol 3-phosphate (12-methyl-tridecanoyl, iso-C14) in the cytosol. isotetradecanoyl-Diacylglycerol kinase (EC 2.7.1.107), encoded by M140OLGA_RS10295.
- 1-Acyl-sn-glycero-3-phosphoethanolamine (n-C12:0) + Water => laurate + sn-Glycero-3-phosphoethanolamine + proton in the cytosol. Lysophospholipase L1 (2-acylglycerophosphoethanolamine, n-C12:0) (EC 3.1.1.5), encoded by M140OLGA_RS12875 or M140OLGA_RS11560.
- sn-Glycero-3-phosphoethanolamine + Water => Ethanolamine + Glycerol 3-phosphate + proton in the cytosol. Glycerophosphodiester phosphodiesterase (Glycerophosphoethanolamine) (EC 3.1.4.46), encoded by (M140OLGA_RS12045 or M140OLGA_RS10670 or M140OLGA_RS09155) or (M140OLGA_RS14635 or M140OLGA_RS08300).
- 1-Acyl-sn-glycero-3-phosphoethanolamine (n-C14:0) + Water => sn-Glycero-3-phosphoethanolamine + proton + tetradecanoate (n-C14:0) in the cytosol. Lysophospholipase L1 (2-acylglycerophosphoethanolamine, n-C14:0) (EC 3.1.1.5), encoded by M140OLGA_RS11560 or M140OLGA_RS12875.
- 1-Acyl-sn-glycero-3-phosphoethanolamine (n-C14:1) + Water => sn-Glycero-3-phosphoethanolamine + proton + tetradecenoate (n-C14:1) in the cytosol. Lysophospholipase L1 (2-acylglycerophosphoethanolamine, n-C14:1) (EC 3.1.1.5), encoded by M140OLGA_RS12875 or M140OLGA_RS11560.
- 1-Acyl-sn-glycero-3-phosphoethanolamine (n-C16:0) + Water => sn-Glycero-3-phosphoethanolamine + proton + Hexadecanoate (n-C16:0) in the cytosol. Lysophospholipase L1 (2-acylglycerophosphoethanolamine, n-C16:0) (EC 3.1.1.5), encoded by M140OLGA_RS12875 or M140OLGA_RS11560.
- 1-Acyl-sn-glycero-3-phosphoethanolamine (n-C16:1) + Water => sn-Glycero-3-phosphoethanolamine + proton + Hexadecenoate (n-C16:1) in the cytosol. Lysophospholipase L1 (2-acylglycerophosphoethanolamine, n-C16:1) (EC 3.1.1.5), encoded by M140OLGA_RS11560 or M140OLGA_RS12875.
- 1-Acyl-sn-glycero-3-phosphoethanolamine (n-C18:0) + Water => sn-Glycero-3-phosphoethanolamine + proton + octadecanoate (n-C18:0) in the cytosol. Lysophospholipase L1 (2-acylglycerophosphoethanolamine, n-C18:0) (EC 3.1.1.5), encoded by M140OLGA_RS12875 or M140OLGA_RS11560.
- 1-Acyl-sn-glycero-3-phosphoethanolamine (n-C18:1) + Water => sn-Glycero-3-phosphoethanolamine + proton + octadecenoate (n-C18:1) in the cytosol. Lysophospholipase L1 (2-acylglycerophosphoethanolamine, n-C18:1) (EC 3.1.1.5), encoded by M140OLGA_RS12875 or M140OLGA_RS11560.
- 1-Acyl-sn-glycero-3-phosphoglycerol (n-C12:0) + Water => laurate + Glycerophosphoglycerol + proton in the cytosol. Lysophospholipase L1 (2-acylglycerophosphoglycerol, n-C12:0) (EC 3.1.1.5), encoded by M140OLGA_RS12875 or M140OLGA_RS11560.
- Glycerophosphoglycerol + Water => Glycerol 3-phosphate + Glycerol + proton in the cytosol. Glycerophosphodiester phosphodiesterase (Glycerophosphoglycerol) (EC 3.1.4.46), encoded by (M140OLGA_RS10670 or M140OLGA_RS12045 or M140OLGA_RS09155) or (M140OLGA_RS14635 or M140OLGA_RS08300).
- 1-Acyl-sn-glycero-3-phosphoglycerol (n-C14:0) + Water => Glycerophosphoglycerol + proton + tetradecanoate (n-C14:0) in the cytosol. Lysophospholipase L1 (2-acylglycerophosphoglycerol, n-C14:0) (EC 3.1.1.5), encoded by M140OLGA_RS11560 or M140OLGA_RS12875.
- 1-Acyl-sn-glycero-3-phosphoglycerol (n-C14:1) + Water => Glycerophosphoglycerol + proton + tetradecenoate (n-C14:1) in the cytosol. Lysophospholipase L1 (2-acylglycerophosphoglycerol, n-C14:1) (EC 3.1.1.5), encoded by M140OLGA_RS12875 or M140OLGA_RS11560.
- 1-Acyl-sn-glycero-3-phosphoglycerol (n-C16:0) + Water => Glycerophosphoglycerol + proton + Hexadecanoate (n-C16:0) in the cytosol. Lysophospholipase L1 (2-acylglycerophosphoglycerol, n-C16:0) (EC 3.1.1.5), encoded by M140OLGA_RS11560 or M140OLGA_RS12875.
- 1-Acyl-sn-glycero-3-phosphoglycerol (n-C16:1) + Water => Glycerophosphoglycerol + proton + Hexadecenoate (n-C16:1) in the cytosol. Lysophospholipase L1 (2-acylglycerophosphoglycerol, n-C16:1) (EC 3.1.1.5), encoded by M140OLGA_RS11560 or M140OLGA_RS12875.
- 1-Acyl-sn-glycero-3-phosphoglycerol (n-C18:0) + Water => Glycerophosphoglycerol + proton + octadecanoate (n-C18:0) in the cytosol. Lysophospholipase L1 (2-acylglycerophosphoglycerol, n-C18:0) (EC 3.1.1.5), encoded by M140OLGA_RS12875 or M140OLGA_RS11560.
- 1-Acyl-sn-glycero-3-phosphoglycerol (n-C18:1) + Water => Glycerophosphoglycerol + proton + octadecenoate (n-C18:1) in the cytosol. Lysophospholipase L1 (2-acylglycerophosphoglycerol, n-C18:1) (EC 3.1.1.5), encoded by M140OLGA_RS11560 or M140OLGA_RS12875.
- 2-dodecanoyl-sn-glycerol 3-phosphate + Water => laurate + Glycerol 3-phosphate + 2 proton in the cytosol. Lysophospholipase L2 (2-acylglycerophosphotidate, n-C12:0) (EC 3.1.1.5), encoded by M140OLGA_RS11560 or M140OLGA_RS12875.
- 2-tetradecanoyl-sn-glycerol 3-phosphate + Water => Glycerol 3-phosphate + 2 proton + tetradecanoate (n-C14:0) in the cytosol. Lysophospholipase L2 (2-acylglycerophosphotidate, n-C14:0) (EC 3.1.1.5), encoded by M140OLGA_RS12875 or M140OLGA_RS11560.
- 2-tetradec-7-enoyl-sn-glycerol 3-phosphate + Water => Glycerol 3-phosphate + 2 proton + tetradecenoate (n-C14:1) in the cytosol. Lysophospholipase L2 (2-acylglycerophosphotidate, n-C14:1) (EC 3.1.1.5), encoded by M140OLGA_RS12875 or M140OLGA_RS11560.
- 2-hexadecanoyl-sn-glycerol 3-phosphate + Water => Glycerol 3-phosphate + 2 proton + Hexadecanoate (n-C16:0) in the cytosol. Lysophospholipase L2 (2-acylglycerophosphotidate, n-C16:0) (EC 3.1.1.5), encoded by M140OLGA_RS12875 or M140OLGA_RS11560.
- 2-hexadec-9-enoyl-sn-glycerol 3-phosphate + Water => Glycerol 3-phosphate + 2 proton + Hexadecenoate (n-C16:1) in the cytosol. Lysophospholipase L2 (2-acylglycerophosphotidate, n-C16:1) (EC 3.1.1.5), encoded by M140OLGA_RS11560 or M140OLGA_RS12875.
- 2-octadecanoyl-sn-glycerol 3-phosphate + Water => Glycerol 3-phosphate + 2 proton + octadecanoate (n-C18:0) in the cytosol. Lysophospholipase L2 (2-acylglycerophosphotidate, n-C18:0) (EC 3.1.1.5), encoded by M140OLGA_RS12875 or M140OLGA_RS11560.
- 2-octadec-11-enoyl-sn-glycerol 3-phosphate + Water => Glycerol 3-phosphate + 2 proton + octadecenoate (n-C18:1) in the cytosol. Lysophospholipase L2 (2-acylglycerophosphotidate, n-C18:1) (EC 3.1.1.5), encoded by M140OLGA_RS12875 or M140OLGA_RS11560.
- 2-Acyl-sn-glycero-3-phosphoethanolamine (n-C12:0) + Water => laurate + sn-Glycero-3-phosphoethanolamine + proton in the cytosol. Lysophospholipase L2 (2-acylglycerophosphoethanolamine, n-C12:0) (EC 3.1.1.5), encoded by M140OLGA_RS12875 or M140OLGA_RS11560.
- 2-Acyl-sn-glycero-3-phosphoethanolamine (n-C14:0) + Water => sn-Glycero-3-phosphoethanolamine + proton + tetradecanoate (n-C14:0) in the cytosol. Lysophospholipase L2 (2-acylglycerophosphoethanolamine, n-C14:0) (EC 3.1.1.5), encoded by M140OLGA_RS12875 or M140OLGA_RS11560.
- 2-Acyl-sn-glycero-3-phosphoethanolamine (n-C14:1) + Water => sn-Glycero-3-phosphoethanolamine + proton + tetradecenoate (n-C14:1) in the cytosol. Lysophospholipase L2 (2-acylglycerophosphoethanolamine, n-C14:1) (EC 3.1.1.5), encoded by M140OLGA_RS12875 or M140OLGA_RS11560.
- 2-Acyl-sn-glycero-3-phosphoethanolamine (n-C16:0) + Water => sn-Glycero-3-phosphoethanolamine + proton + Hexadecanoate (n-C16:0) in the cytosol. Lysophospholipase L2 (2-acylglycerophosphoethanolamine, n-C16:0) (EC 3.1.1.5), encoded by M140OLGA_RS12875 or M140OLGA_RS11560.
- 2-Acyl-sn-glycero-3-phosphoethanolamine (n-C16:1) + Water => sn-Glycero-3-phosphoethanolamine + proton + Hexadecenoate (n-C16:1) in the cytosol. Lysophospholipase L2 (2-acylglycerophosphoethanolamine, n-C16:1) (EC 3.1.1.5), encoded by M140OLGA_RS12875 or M140OLGA_RS11560.
- 2-Acyl-sn-glycero-3-phosphoethanolamine (n-C18:0) + Water => sn-Glycero-3-phosphoethanolamine + proton + octadecanoate (n-C18:0) in the cytosol. Lysophospholipase L2 (2-acylglycerophosphoethanolamine, n-C18:0) (EC 3.1.1.5), encoded by M140OLGA_RS11560 or M140OLGA_RS12875.
- 2-Acyl-sn-glycero-3-phosphoethanolamine (n-C18:1) + Water => sn-Glycero-3-phosphoethanolamine + proton + octadecenoate (n-C18:1) in the cytosol. Lysophospholipase L2 (2-acylglycerophosphoethanolamine, n-C18:1) (EC 3.1.1.5), encoded by M140OLGA_RS11560 or M140OLGA_RS12875.
- 2-Acyl-sn-glycero-3-phosphoglycerol (n-C12:0) + Water => laurate + Glycerophosphoglycerol + proton in the cytosol. Lysophospholipase L2 (2-acylglycerophosphoglycerol, n-C12:0) (EC 3.1.1.5), encoded by M140OLGA_RS11560 or M140OLGA_RS12875.
- 2-Acyl-sn-glycero-3-phosphoglycerol (n-C14:0) + Water => Glycerophosphoglycerol + proton + tetradecanoate (n-C14:0) in the cytosol. Lysophospholipase L2 (2-acylglycerophosphoglycerol, n-C14:0) (EC 3.1.1.5), encoded by M140OLGA_RS12875 or M140OLGA_RS11560.
- 2-Acyl-sn-glycero-3-phosphoglycerol (n-C14:1) + Water => Glycerophosphoglycerol + proton + tetradecenoate (n-C14:1) in the cytosol. Lysophospholipase L2 (2-acylglycerophosphoglycerol, n-C14:1) (EC 3.1.1.5), encoded by M140OLGA_RS11560 or M140OLGA_RS12875.
- 2-Acyl-sn-glycero-3-phosphoglycerol (n-C16:0) + Water => Glycerophosphoglycerol + proton + Hexadecanoate (n-C16:0) in the cytosol. Lysophospholipase L2 (2-acylglycerophosphoglycerol, n-C16:0) (EC 3.1.1.5), encoded by M140OLGA_RS11560 or M140OLGA_RS12875.
- 2-Acyl-sn-glycero-3-phosphoglycerol (n-C16:1) + Water => Glycerophosphoglycerol + proton + Hexadecenoate (n-C16:1) in the cytosol. Lysophospholipase L2 (2-acylglycerophosphoglycerol, n-C16:1) (EC 3.1.1.5), encoded by M140OLGA_RS11560 or M140OLGA_RS12875.
- 2-Acyl-sn-glycero-3-phosphoglycerol (n-C18:0) + Water => Glycerophosphoglycerol + proton + octadecanoate (n-C18:0) in the cytosol. Lysophospholipase L2 (2-acylglycerophosphoglycerol, n-C18:0) (EC 3.1.1.5), encoded by M140OLGA_RS11560 or M140OLGA_RS12875.
- 2-Acyl-sn-glycero-3-phosphoglycerol (n-C18:1) + Water => Glycerophosphoglycerol + proton + octadecenoate (n-C18:1) in the cytosol. Lysophospholipase L2 (2-acylglycerophosphoglycerol, n-C18:1) (EC 3.1.1.5), encoded by M140OLGA_RS11560 or M140OLGA_RS12875.

Subsystem: Glycerophospholipid metabolism